Pathway: Bacterial chemotaxis - Helicobacter cinaedi CCUG 18818 = ATCC BAA-847
KEGG pathway hcb02030
Organism: Helicobacter cinaedi CCUG 18818 = ATCC BAA-847 (Prokaryotes > Bacteria > Campylobacterota > Helicobacter)
Genes are placed on KEGG's reference pathway by orthology. The organism may not use every step.
Class: Cellular Processes > Cell motility

[Interactions and regulation (reference wiring, genes placed by orthology)]
cheA activates cheY, cheB and cheV_2/HCBAA847_0358 [cheV]/HCBAA847_2082 [cheV] by phosphorylation.
cheB activates and inhibits HCBAA847_0051 [mcp] group (HCBAA847_0051 [mcp], HCBAA847_0065 [mcp], HCBAA847_0440 [mcp], HCBAA847_0778 [mcp], HCBAA847_0953 [mcp], HCBAA847_0955 [mcp], HCBAA847_0956 [mcp], HCBAA847_1288 [mcp], HCBAA847_1759 [mcp], HCBAA847_1823 [mcp], HCBAA847_1831 [mcp], HCBAA847_2172 [mcp], HCBAA847_2173 [mcp], HCBAA847_2185 [mcp]) by demethylation.
HCBAA847_0051 [mcp] group activates the complex of cheW + cheA.
cheY acts indirectly on the complex of fliY/fliN + fliM + fliG.
The complex of fliY/fliN + fliM + fliG acts indirectly on the complex of motA + motB.
cheR activates and inhibits HCBAA847_0051 [mcp] group by methylation.
fliY/fliN inhibits cheY by dephosphorylation.

[Genes]
HCBAA847_0051: methyl-accepting chemotaxis protein [K03406]
HCBAA847_0065: conserved hypothetical protein [K03406]
HCBAA847_0440: conserved hypothetical protein [K03406]
HCBAA847_0778: conserved hypothetical protein [K03406]
HCBAA847_0953: conserved hypothetical protein [K03406]
HCBAA847_0955: methyl-accepting chemotaxis protein [K03406]
HCBAA847_0956: conserved hypothetical protein [K03406]
HCBAA847_1288: methyl-accepting chemotaxis protein [K03406]
HCBAA847_1759: putative methyl-accepting chemotaxis protein [K03406]
HCBAA847_1823: methyl-accepting chemotaxis protein [K03406]
HCBAA847_1831: methyl-accepting chemotaxis sensory transducer [K03406]
HCBAA847_2172: methyl-accepting chemotaxis protein [K03406]
HCBAA847_2173: truncated putative methyl-accepting chemotaxis protein [K03406]
HCBAA847_2185: methyl-accepting chemotaxis protein [K03406]
cheA (HCBAA847_2083): chemotaxis protein histidine kinase [K03407; EC 2.7.13.3]
cheW (HCBAA847_2084): chemotaxis signal transduction response regulator [K03408]
cheY (HCBAA847_0363): chemotaxis regulatory protein [K03413]
cheB (HCBAA847_1347): chemotaxis protein methylesterase [K03412; EC 3.1.1.61, 3.5.1.44]
HCBAA847_0358: chemotaxis signal transduction protein [K03415]
cheV_2 (HCBAA847_0989): chemotaxis signal transduction protein [K03415]
HCBAA847_2082: chemotaxis signal transduction protein [K03415]
cheR (HCBAA847_1348): chemotaxis protein methyltransferase [K00575; EC 2.1.1.80]
fliG (HCBAA847_0329): flagellar motor switch protein [K02410]
fliM (HCBAA847_0047): flagellar motor switch protein [K02416]
fliY (HCBAA847_0048): flagellar motor switch protein [K02417]
fliN (HCBAA847_1805): flagellar motor switch protein [K02417]
motA (HCBAA847_1725): flagellar motor protein [K02556]
motB (HCBAA847_1726): flagellar motor protein [K02557]
